Steroid biosynthesis in Lactiplantibacillus plantarum
Subsystem of Lactobacillus plantarum strain MHO2.4 (Tjmoutinho/Lactobacillus), a genome-scale metabolic model of Lactiplantibacillus plantarum. It holds 3 reactions and 1 gene.
The model file names no subsystems; reactions are grouped by the subsystem or pathway that their identifiers have in BiGG, VMH, KEGG or MetaCyc, so a group may be only a fragment of its pathway.

reaction | equation | compartment | EC | gene rule | PMID
rxn07312_c: rxn07312 | S-Adenosyl-L-methionine + Cycloartenol <-> S-Adenosyl-homocysteine + H+ + 24-Methylenecycloartanol | cytosol | 2.1.1.41 | 1590_._336_._peg_._1726 | -
rxn03063_c: S-Adenosyl-L-methionine:zymosterol C-methyltransferase | S-Adenosyl-L-methionine + Zymosterol <-> S-Adenosyl-homocysteine + H+ + Fecosterol | cytosol | 2.1.1.41 | 1590_._336_._peg_._1726 | -
rxn02290_c: (S)-2,3-Epoxysqualene mutase (cyclizing, lanosterol-forming) | Lanosterol -> Squalene 2,3-oxide | cytosol | 5.4.99.7 | - | -